One subsystem of Lactobacillus iners SPIN 2503V10-D (Tjmoutinho/Lactobacillus), a genome-scale metabolic model of Lactobacillus iners: 10 reactions and 7 genes.
The model file names no subsystems; reactions are grouped by the subsystem or pathway that their identifiers have in BiGG, VMH, KEGG or MetaCyc, so a group may be only a fragment of its pathway.

- Dihydroneopterin <=> Glycolaldehyde + 6-hydroxymethyl dihydropterin in the cytosol. 2-amino-4-hydroxy-6-(D-erythro-1,2,3-trihydroxypropyl)-7,8-dihydropteridine glycolaldehyde-lyase (EC 4.1.2.25), encoded by 879296_._3_._peg_._505.
- ATP + 6-hydroxymethyl dihydropterin <=> AMP + H+ + 2-Amino-4-hydroxy-6-hydroxymethyl-7-8-dihydropteridinediphosphate in the cytosol. ATP:2-amino-4-hydroxy-6-hydroxymethyl-7,8-dihydropteridine 6'-pyrophosphotransferase (EC 2.7.6.3), encoded by 879296_._3_._peg_._504.
- ABEE + 2-Amino-4-hydroxy-6-hydroxymethyl-7-8-dihydropteridinediphosphate => PPi + H+ + Dihydropteroate in the cytosol. 2-amino-4-hydroxy-6-hydroxymethyl-7,8-dihydropteridine-diphosphate:4-aminobenzoate 2-amino-4-hydroxydihydropteridine-6-methenyltransferase (EC 2.5.1.15), encoded by 879296_._3_._peg_._499.
- ABEE + 6-hydroxymethyl dihydropterin <=> H2O + Dihydropteroate in the cytosol. 2-amino-4-hydroxy-6-hydroxymethyl-7,8-dihydropteridine:4-aminobenzoate 2-amino-4-hydroxydihydropteridine-6-methenyltransferase (EC 2.5.1.15), encoded by 879296_._3_._peg_._499.
- ATP + L-Glutamate + Dihydropteroate => ADP + Phosphate + H+ + Dihydrofolate in the cytosol. 7,8-dihydropteroate:L-glutamate ligase (ADP-forming) (EC 6.3.2.12, 6.3.2.17), encoded by (879296_._3_._peg_._502 or 879296_._3_._peg_._968 or 879296_._3_._peg_._969) and (879296_._3_._peg_._502 or 879296_._3_._peg_._968 or 879296_._3_._peg_._969).
- H2O + GTP => Formamidopyrimidine nucleoside triphosphate in the cytosol. GTP 8,9-hydrolase (EC 3.5.4.16), encoded by 879296_._3_._peg_._503.
- H2O + Formamidopyrimidine nucleoside triphosphate <=> Formate + H+ + 2,5-Diaminopyrimidine nucleoside triphosphate in the cytosol. formamidopyrimidine nucleoside triphosphate amidohydrolase (EC 3.5.4.16), encoded by 879296_._3_._peg_._503.
- 2,5-Diaminopyrimidine nucleoside triphosphate <=> 2,5-Diamino-6-(5'-triphosphoryl-3',4'-trihydroxy-2'-oxopentyl)- amino-4-oxopyrimidine in the cytosol. 2,5-Diaminopyrimidine nucleoside triphosphate mutase (EC 3.5.4.16), encoded by 879296_._3_._peg_._503.
- 2,5-Diamino-6-(5'-triphosphoryl-3',4'-trihydroxy-2'-oxopentyl)- amino-4-oxopyrimidine => H2O + 7,8-Dihydroneopterin 3'-triphosphate in the cytosol. 2-Amino-4-hydroxy-6-(erythro-1,2,3-trihydroxypropyl) dihydropteridine triphosphate hydrolase (EC 3.5.4.16), encoded by 879296_._3_._peg_._503.
- ATP + L-Glutamate + Tetrahydrofolate => ADP + Phosphate + H+ + THF-L-glutamate in the cytosol. Tetrahydrofolate:L-glutamate gamma-ligase (ADP-forming) (EC 6.3.2.17), encoded by (879296_._3_._peg_._502 or 879296_._3_._peg_._968 or 879296_._3_._peg_._969) and (879296_._3_._peg_._502 or 879296_._3_._peg_._968 or 879296_._3_._peg_._969).

Subsystem: Folate biosynthesis